Lu2021-Genome scale metabolic models for yeast species of clade Pichiaceae (rpazuki/Organisms-Of-Interest): Valine, leucine and isoleucine biosynthesis
Organism: an organism or community that the file does not name
20 reactions and 9 genes.

1. 2-oxo-4-methyl-3-carboxypentanoate decarboxylation, EC 2.6.1.42
   (2S)-2-isopropyl-3-oxosuccinate + H+ -> 4-methyl-2-oxopentanoate + CO2  (mitochondrion)
   Genes: YHR208W [Komagataella_pastoris@Seq_238]

2. leucine transaminase, EC 2.6.1.42
   2-oxoglutarate + L-leucine <-> 4-methyl-2-oxopentanoate + L-glutamate  (mitochondrion)
   Genes: YHR208W [Komagataella_pastoris@Seq_238]
   Evidence: PMID 8798704

3. isoleucine transaminase, EC 2.6.1.42
   2-oxoglutarate + L-isoleucine <-> (S)-3-methyl-2-oxopentanoate + L-glutamate  (mitochondrion)
   Genes: YHR208W [Komagataella_pastoris@Seq_238]
   Evidence: PMID 8798704

4. valine transaminase, mitochondiral, EC 2.6.1.42
   2-oxoglutarate + L-valine <-> 3-methyl-2-oxobutanoate + L-glutamate  (mitochondrion)
   Genes: YHR208W [Komagataella_pastoris@Seq_238]
   Evidence: PMID 9748245

5. 2-isopropylmalate synthase, EC 2.3.3.13
   3-methyl-2-oxobutanoate + acetyl-CoA + H2O -> 2-isopropylmalate + CoA + H+  (mitochondrion)
   Genes: YNL104C [Komagataella_pastoris@Seq_2065]
   Evidence: PMID 6090272

6. 3-isopropylmalate dehydratase, EC 4.2.1.33
   (2R,3S)-3-isopropylmalate <-> 2-isopropylmaleic acid + H2O  (cytoplasm)
   Genes: YGL009C [Komagataella_pastoris@Seq_1150]
   Evidence: PMID 3071717

7. 2-isopropylmalate hydratase, EC 4.2.1.33
   2-isopropylmaleic acid + H2O <-> 2-isopropylmalate  (cytoplasm)
   Genes: YGL009C [Komagataella_pastoris@Seq_1150]
   Evidence: PMID 3071717

8. 3-isopropylmalate dehydrogenase, EC 1.1.1.85
   (2R,3S)-3-isopropylmalate + NAD -> (2S)-2-isopropyl-3-oxosuccinate + H+ + NADH  (cytoplasm)
   Genes: YCL018W [Komagataella_pastoris@Seq_3492]
   Evidence: PMID 6297759

9. 2-oxo-4-methyl-3-carboxypentanoate decarboxylation, EC 2.6.1.42
   (2S)-2-isopropyl-3-oxosuccinate + H+ -> 4-methyl-2-oxopentanoate + CO2  (cytoplasm)
   Genes: YHR208W [Komagataella_pastoris@Seq_238]

10. leucine transaminase, EC 2.6.1.42
   2-oxoglutarate + L-leucine <-> 4-methyl-2-oxopentanoate + L-glutamate  (cytoplasm)
   Genes: YHR208W [Komagataella_pastoris@Seq_238]
   Evidence: PMID 9748245

11. isoleucine transaminase, EC 2.6.1.42
   2-oxoglutarate + L-isoleucine <-> (S)-3-methyl-2-oxopentanoate + L-glutamate  (cytoplasm)
   Genes: YHR208W [Komagataella_pastoris@Seq_238]
   Evidence: PMID 8798704

12. valine transaminase, EC 2.6.1.42
   2-oxoglutarate + L-valine <-> 3-methyl-2-oxobutanoate + L-glutamate  (cytoplasm)
   Genes: YHR208W [Komagataella_pastoris@Seq_238]
   Evidence: PMID 9748245

13. 2-isopropylmalate synthase, EC 2.3.3.13
   3-methyl-2-oxobutanoate + acetyl-CoA + H2O -> 2-isopropylmalate + CoA + H+  (cytoplasm)
   Genes: YNL104C [Komagataella_pastoris@Seq_2065]
   Evidence: PMID 6090272

14. acetolactate synthase, EC 2.2.1.6
   H+ + 2 pyruvate -> 2-acetyllactic acid + CO2  (mitochondrion)
   Genes: (YCL009C [Komagataella_pastoris@Seq_432] and YMR108W [Komagataella_pastoris@Seq_1476]) or YMR108W [Komagataella_pastoris@Seq_1476]
   Evidence: PMID 8972574

15. acetohydroxy acid isomeroreductase, EC 1.1.1.86
   2-acetyllactic acid + H+ + NADPH -> (R)-2,3-dihydroxy-3-methylbutanoate + NADP(+)  (mitochondrion)
   Genes: YLR355C [Komagataella_pastoris@Seq_150]
   Evidence: PMID 8972574

16. dihydroxy-acid dehydratase (2,3-dihydroxy-3-methylbutanoate), EC 4.2.1.9
   (R)-2,3-dihydroxy-3-methylbutanoate -> 3-methyl-2-oxobutanoate + H2O  (mitochondrion)
   Genes: YJR016C [Komagataella_pastoris@Seq_4726]
   Evidence: PMID 14576278

17. L-threonine deaminase, EC 4.3.1.19
   L-threonine -> 2-oxobutanoate + ammonium  (mitochondrion)
   Genes: YER086W [Komagataella_pastoris@Seq_1769]
   Evidence: PMID 3289762

18. 2-aceto-2-hydroxybutanoate synthase, EC 2.2.1.6
   2-oxobutanoate + H+ + pyruvate -> (S)-2-acetyl-2-hydroxybutanoate + CO2  (mitochondrion)
   Genes: (YCL009C [Komagataella_pastoris@Seq_432] and YMR108W [Komagataella_pastoris@Seq_1476]) or YMR108W [Komagataella_pastoris@Seq_1476]
   Evidence: PMID 8972574

19. ketol-acid reductoisomerase (2-aceto-2-hydroxybutanoate), EC 1.1.1.86
   (S)-2-acetyl-2-hydroxybutanoate + H+ + NADPH -> (2R,3R)-2,3-dihydroxy-3-methylpentanoate + NADP(+)  (mitochondrion)
   Genes: YLR355C [Komagataella_pastoris@Seq_150]
   Evidence: PMID 3027658

20. dihydroxy-acid dehydratase (2,3-dihydroxy-3-methylpentanoate), EC 4.2.1.9
   (2R,3R)-2,3-dihydroxy-3-methylpentanoate -> (S)-3-methyl-2-oxopentanoate + H2O  (mitochondrion)
   Genes: YJR016C [Komagataella_pastoris@Seq_4726]
   Evidence: PMID 14576278

Genes: YCL009C, YMR108W, YGL009C, YNL104C, YHR208W, YCL018W, YLR355C, YJR016C, YER086W